Alternate Carbon Metabolism in an organism or community that the file does not name
Subsystem of SRR9206068.asm1 (Gibbons-Lab/2021_microbiome_course_data), a genome-scale metabolic model of an organism or community that the file does not name. It holds 121 reactions and 103 genes.
The model file names no subsystems; reactions are grouped by the subsystem or pathway that their identifiers have in BiGG, VMH, KEGG or MetaCyc, so a group may be only a fragment of its pathway.

- 3-Hydroxypropanal + H+ + Nicotinamide adenine dinucleotide phosphate - reduced ⇌ 1,3-Propanediol + Nicotinamide adenine dinucleotide phosphate in the cytosol. 1,3-propanediol dehydrogenase, encoded by k141_43_82.
- 2-Dehydro-D-gluconate + H+ + Nicotinamide adenine dinucleotide - reduced → D-Gluconate + Nicotinamide adenine dinucleotide in the cytosol. 2-dehydro-D-gluconate reductase (NADH), encoded by k141_49_63. Rhea 27910, 27911; MetaNetX MNXR94783.
- D-Gluconate + Nicotinamide adenine dinucleotide ⇌ 5-Dehydro-D-gluconate + H+ + Nicotinamide adenine dinucleotide - reduced in the cytosol. 5-keto-D-gluconate 5-reductase, encoded by k141_9_6.
- 5-Dehydro-D-gluconate + H+ + Nicotinamide adenine dinucleotide phosphate - reduced → D-Gluconate + Nicotinamide adenine dinucleotide phosphate in the cytosol. 5-dehydro-D-gluconate reductase (EC 1.1.1.69), encoded by k141_9_6. Rhea 23936, 23937; KEGG R01740; MetaNetX MNXR95065.
- ATP + D-Gluconate → 6-Phospho-D-gluconate + ADP + H+ in the cytosol. Gluconokinase (EC 2.7.1.12), encoded by k141_56_142. Rhea 19433, 19434; KEGG R01737; MetaNetX MNXR100390.
- 5-Dehydro-D-gluconate + H+ + Nicotinamide adenine dinucleotide - reduced ⇌ L-Idonate + Nicotinamide adenine dinucleotide in the cytosol. L-idonate 5-dehydrogenase (EC 1.1.1.264, 1.1.1.366), no gene assigned. Rhea 21172, 21173; KEGG R05683; MetaNetX MNXR100801.
- 2-Dehydro-D-gluconate + H+ + Nicotinamide adenine dinucleotide phosphate - reduced → D-Gluconate + Nicotinamide adenine dinucleotide phosphate in the cytosol. 2-dehydro-D-gluconate reductase (NADPH) (EC 1.1.1.215), encoded by k141_49_63. Rhea 16653, 16654; KEGG R01739; MetaNetX MNXR94784.
- 1,4-alpha-D-glucan → Maltohexaose in the cytosol. Alpha-amylase, encoded by k141_15_287. MetaNetX MNXR95153.
- Maltose + Maltohexaose → D-Glucose + Maltoheptaose in the cytosol. Amylomaltase (maltohexaose) (EC 2.4.1.25), encoded by k141_40_360. MetaNetX MNXR95803.
- D-Glucose ⇌ D-Fructose in the cytosol. Xylose isomerase (EC 5.3.1.5), encoded by k141_43_391. Rhea 28546, 28547; KEGG R00307; MetaNetX MNXR105254.
- ATP + D-Fructose → ADP + D-Fructose 6-phosphate + H+ in the cytosol. Hexokinase (D-fructose:ATP) (EC 2.7.1.1, 2.7.1.4), encoded by k141_15_414 or k141_24_3 or k141_43_200 or k141_63_192. KEGG R00867; MetaNetX MNXR100614.
- D-Fructose 6-phosphate + H2O → D-Fructose + Phosphate in the cytosol. D-fructose 6-phosphate phosphatase, encoded by k141_22_58 or k141_56_176. MetaNetX MNXR99077.
- D-Mannose 6-phosphate ⇌ D-Fructose 6-phosphate in the cytosol. Mannose-6-phosphate isomerase (EC 5.3.1.8), encoded by k141_15_62 or k141_40_205 or k141_63_93. KEGG R01819; MetaNetX MNXR101382.
- H2O + Maltoheptaose → D-Glucose + Maltohexaose in the cytosol. Maltodextrin glucosidase (maltoheptaose) (EC 3.2.1.20), encoded by k141_15_287 or k141_48_76. MetaNetX MNXR101623.
- H2O + Maltohexaose → D-Glucose + Maltopentaose in the cytosol. Maltodextrin glucosidase (maltohexaose) (EC 3.2.1.20), encoded by k141_15_287 or k141_48_76. MetaNetX MNXR101622.
- Maltose + Maltopentaose → D-Glucose + Maltohexaose in the cytosol. Amylomaltase (maltopentaose) (EC 2.4.1.25), encoded by k141_40_360. MetaNetX MNXR95802.
- Maltohexaose + Phosphate ⇌ D-Glucose 1-phosphate + Maltopentaose in the cytosol. Maltodextrin phosphorylase (maltohexaose) (EC 2.4.1.1), encoded by k141_43_9. Rhea 29683, 29684; MetaNetX MNXR101633.
- Maltopentaose + Phosphate ⇌ D-Glucose 1-phosphate + Maltotetraose in the cytosol. Maltodextrin phosphorylase (maltopentaose) (EC 2.4.1.1), encoded by k141_43_9. Rhea 29647, 29648; MetaNetX MNXR101632.
- Maltoheptaose + Phosphate ⇌ D-Glucose 1-phosphate + Maltohexaose in the cytosol. Maltodextrin phosphorylase (maltoheptaose) (EC 2.4.1.1), encoded by k141_43_9. MetaNetX MNXR101634.
- D-Glucose 1-phosphate ⇌ D-Glucose 6-phosphate in the cytosol. Phosphoglucomutase (EC 5.4.2.2, 5.4.2.5, 5.4.2.8), encoded by k141_27_17 or k141_40_345 or k141_40_406 or k141_49_44 or k141_56_89. KEGG R08639; MetaNetX MNXR102548.
- Alpha-D-Galactose 1-phosphate + UDPglucose ⇌ D-Glucose 1-phosphate + UDPgalactose in the cytosol. UDPglucose--hexose-1-phosphate uridylyltransferase (EC 2.7.7.12), no gene assigned. Rhea 13989, 13990; KEGG R00955; MetaNetX MNXR143436.
- UDPglucose ⇌ UDPgalactose in the cytosol. UDPglucose 4-epimerase (EC 5.1.3.2), encoded by k141_15_93 or k141_27_64 or k141_42_86 or k141_43_142 or k141_43_572. Rhea 22168, 22169; KEGG R00291; MetaNetX MNXR143428.
- Maltose + Maltotetraose → D-Glucose + Maltopentaose in the cytosol. Amylomaltase (maltotetraose) (EC 2.4.1.25), encoded by k141_40_360. MetaNetX MNXR95801.
- H2O + Maltopentaose → D-Glucose + Maltotetraose in the cytosol. Maltodextrin glucosidase (maltopentaose) (EC 3.2.1.20, 3.2.1.74), encoded by k141_15_287 or k141_48_76. MetaNetX MNXR101621.
- H2O + Maltotetraose → D-Glucose + Maltotriose in the cytosol. Maltodextrin glucosidase (maltotetraose), encoded by k141_15_287 or k141_48_76. MetaNetX MNXR101620.
- Maltose + Maltotriose → D-Glucose + Maltotetraose in the cytosol. Amylomaltase (maltotriose) (EC 2.4.1.25), encoded by k141_40_360. MetaNetX MNXR95800.
- H2O + Maltotriose → D-Glucose + Maltose in the cytosol. Maltodextrin glucosidase (maltotriose) (EC 3.2.1.20), encoded by k141_15_287 or k141_48_76. MetaNetX MNXR101619.
- Trehalose ⇌ Maltose in the cytosol. Maltose trehalose isomerase (EC 5.4.99.16), encoded by k141_15_339. Rhea 15145, 15146; KEGG R01557, R06218; MetaNetX MNXR101757.
- 1,4-alpha-D-glucan → Maltohexaose in the periplasm. Alpha-amylase (periplasm), encoded by k141_15_373. MetaNetX MNXR95153.
- N-acetylmuramate 6-phosphate + H2O → N-Acetyl-D-glucosamine 6-phosphate + D-Lactate in the cytosol. N-acetylmuramate 6-phosphate hydrolase (EC 4.2.1.126), encoded by k141_27_425. Rhea 26410, 26411; KEGG R08555; MetaNetX MNXR95273.
- N-Acetyl-D-glucosamine 6-phosphate + H2O → Acetate + D-Glucosamine 6-phosphate in the cytosol. N-acetylglucosamine-6-phosphate deacetylase (EC 3.5.1.25), encoded by k141_15_1 or k141_15_191. Rhea 22936, 22937; KEGG R02059; MetaNetX MNXR95528.
- D-Glucosamine 6-phosphate + H2O → D-Fructose 6-phosphate + Ammonium in the cytosol. Glucosamine-6-phosphate deaminase (EC 3.5.99.6), encoded by k141_12_119. KEGG R00765; MetaNetX MNXR99905.
- N-Acetylneuraminate → N-Acetyl-D-mannosamine + Pyruvate in the cytosol. N-Acetylneuraminate lyase (EC 4.1.3.3), encoded by k141_55_12 or k141_63_193. Rhea 23296, 23297; KEGG R01811; MetaNetX MNXR95296.
- Methylisocitrate ⇌ Pyruvate + Succinate in the cytosol. Methylisocitrate lyase (EC 4.1.3.30), encoded by k141_43_975. Rhea 16809, 16810; KEGG R00409; MetaNetX MNXR101415.
- 3-Methylbutanoic acid + Succinyl-CoA ⇌ Isovaleryl-CoA + Succinate in the cytosol. 3-oxoacid CoA-transferase (Succinyl-CoA: 3-methylbutanoate), encoded by k141_53_11. MetaNetX MNXR102149.
- Flavin adenine dinucleotide oxidized + Isovaleryl-CoA ⇌ 3-Methylbut-2-enoyl-CoA + Flavin adenine dinucleotide reduced in the cytosol. 3-Methylbutanoyl-CoA:(acceptor) 2,3-oxidoreductase (EC 1.3.8.4, 1.3.8.7, 1.3.99.10), encoded by k141_42_28. Rhea 12276, 12277; KEGG R04095; MetaNetX MNXR95318.
- Propanoyl-CoA + Succinate → Propionate (n-C3:0) + Succinyl-CoA in the cytosol. Propanoyl-CoA: succinate CoA-transferase (EC 2.8.3.1), encoded by k141_53_11. MetaNetX MNXR103103.
- ATP + Coenzyme A + Propionate (n-C3:0) → ADP + Phosphate + Propanoyl-CoA in the cytosol. Acetate-CoA ligase (ADP-forming) (EC 6.2.1.13), encoded by k141_27_339. MetaNetX MNXR95221.
- H2O + Oxaloacetate + Propanoyl-CoA → 2-Methylcitrate + Coenzyme A + H+ in the cytosol. 2-methylcitrate synthase (EC 2.3.3.5), encoded by k141_40_286. Rhea 23780, 23781; KEGG R00931; MetaNetX MNXR101417.
- 2-Methylcitrate → Cis-2-Methylaconitate + H2O in the cytosol. 2-methylcitrate dehydratase (EC 4.2.1.79), no gene assigned. Rhea 17725, 17726; KEGG R04424; MetaNetX MNXR101413.
- Cis-2-Methylaconitate + H2O ⇌ Methylisocitrate in the cytosol. 2-methylisocitrate dehydratase (EC 4.2.1.99), encoded by k141_40_288. Rhea 17941, 17942; KEGG R04425; MetaNetX MNXR101580.
- Phosphate + Propanoyl-CoA → Coenzyme A + Propanoyl phosphate in the cytosol. Phosphate acetyltransferase (EC 2.3.1.222, 2.3.1.8), encoded by k141_27_374 or k141_40_156. Rhea 28046, 28047; KEGG R00921; MetaNetX MNXR102416.
- ADP + Propanoyl phosphate ⇌ ATP + Propionate (n-C3:0) in the cytosol. Propionate kinase (EC 2.7.2.15), encoded by k141_27_373. MetaNetX MNXR95897.
- Succinyl-CoA → (S)-Methylmalonyl-CoA in the cytosol. Methylmalonyl-CoA mutase, encoded by k141_40_332. MetaNetX MNXR101660.
- H+ + (S)-Methylmalonyl-CoA → CO2 + Propanoyl-CoA in the cytosol. Methylmalonyl-CoA decarboxylase (EC 4.1.1.41, 4.1.1.9), encoded by k141_63_59. Rhea 21396, 21397; KEGG R00923; MetaNetX MNXR101656.
- (R)-Methylmalonyl-CoA ⇌ (S)-Methylmalonyl-CoA in the cytosol. Methylmalonyl-CoA epimerase (EC 5.1.99.1), encoded by k141_15_366. Rhea 20553, 20554; KEGG R02765; MetaNetX MNXR101657.
- Succinyl-CoA → (R)-Methylmalonyl-CoA in the cytosol. Methylmalonyl-CoA mutase (EC 5.4.99.2), encoded by k141_40_332 or (k141_40_332 and k141_40_333). Rhea 22888, 22889; KEGG R00833; MetaNetX MNXR101661.
- D-Glyceraldehyde + H+ + Nicotinamide adenine dinucleotide - reduced ⇌ Glycerol + Nicotinamide adenine dinucleotide in the cytosol. Alcohol dehydrogenase (glycerol) (EC 1.1.1.21, 1.1.1.72), encoded by k141_22_80 or k141_56_121. Rhea 30027, 30028; KEGG R01036; MetaNetX MNXR95709.
- ATP + Glycerol → ADP + Glycerol 3-phosphate + H+ in the cytosol. Glycerol kinase (EC 2.7.1.30), encoded by k141_56_119. Rhea 21644, 21645; KEGG R00847; MetaNetX MNXR100348.
- Glycerol 3-phosphate + Nicotinamide adenine dinucleotide phosphate ⇌ Dihydroxyacetone phosphate + H+ + Nicotinamide adenine dinucleotide phosphate - reduced in the cytosol. Glycerol-3-phosphate dehydrogenase (NADP) (EC 1.1.1.94), encoded by k141_40_342. Rhea 11096, 11097; KEGG R00844; MetaNetX MNXR99877.
- Dihydroxyacetone phosphate + H2O → Dihydroxyacetone + Phosphate in the cytosol. Alkaline phosphatase (EC 3.1.3.1, 3.1.3.2), encoded by k141_15_24 or k141_24_8 or k141_27_372. Rhea 51728, 51729; KEGG R01010; MetaNetX MNXR95764.
- Dihydroxyacetone + Phosphoenolpyruvate → Dihydroxyacetone phosphate + Pyruvate in the cytosol. Dihydroxyacetone phosphotransferase (EC 2.7.1.121), encoded by k141_43_185. Rhea 18381, 18382; KEGG R01012; MetaNetX MNXR97364.
- L-Fuculose 1-phosphate ⇌ Dihydroxyacetone phosphate + L-Lactaldehyde in the cytosol. L-fuculose 1-phosphate aldolase (EC 4.1.2.17), no gene assigned. Rhea 12933, 12934; KEGG R02262; MetaNetX MNXR99470.
- L-Rhamnulose 1-phosphate ⇌ Dihydroxyacetone phosphate + L-Lactaldehyde in the cytosol. Rhamnulose-1-phosphate aldolase (EC 4.1.2.19), encoded by k141_56_119. Rhea 19689, 19690; KEGG R02263; MetaNetX MNXR104043.
- D-Tagatose 1,6-biphosphate ⇌ Dihydroxyacetone phosphate + Glyceraldehyde 3-phosphate in the cytosol. Tagatose-bisphosphate aldolase (EC 4.1.2.40), encoded by k141_15_377. Rhea 22948, 22949; KEGG R01069; MetaNetX MNXR104798.
- H+ + L-Lactaldehyde + Nicotinamide adenine dinucleotide - reduced ⇌ (S)-Propane-1,2-diol + Nicotinamide adenine dinucleotide in the cytosol. Lacaldehyde reductase (S-propane-1,2-diol forming) (EC 1.1.1.77), encoded by k141_22_80 or k141_56_121. Rhea 15933, 15934; KEGG R02258; MetaNetX MNXR95714.
- Glycerol 3-phosphate + H2O → Glycerol + Phosphate in the cytosol. Glycerol-3-phosphatase (EC 3.1.3.2, 3.1.3.21), encoded by k141_22_58. KEGG R00841; MetaNetX MNXR99894.
- Butanol + Nicotinamide adenine dinucleotide ⇌ Butanal + H+ + Nicotinamide adenine dinucleotide - reduced in the cytosol. Alcohol dehydrogenase (butanol) (EC 1.1.1.-), encoded by k141_56_121. Rhea 33199, 33200; KEGG R03544; MetaNetX MNXR95728.
- Butanal + H2O + Nicotinamide adenine dinucleotide → Butyrate (n-C4:0) + 2 H+ + Nicotinamide adenine dinucleotide - reduced in the cytosol. Aldehyde dehydrogenase (butanal, NAD), no gene assigned. MetaNetX MNXR95755.
- Acetyl-CoA + Butyrate (n-C4:0) → Acetate + Butanoyl-CoA in the cytosol. Acetyl-CoA:butyrate-CoA transferase (EC 2.8.3.8), no gene assigned. MetaNetX MNXR96217.
- H2O + Nicotinamide adenine dinucleotide phosphate + Propanal → 2 H+ + Nicotinamide adenine dinucleotide phosphate - reduced + Propionate (n-C3:0) in the cytosol. Aldehyde dehydrogenase (propanal, NADP), encoded by k141_43_82. MetaNetX MNXR95754.
- Allantoate + 2 H2O + 2 H+ → CO2 + 2 Ammonium + (-)-Ureidoglycolate in the cytosol. Allantoate amidohydrolase (EC 3.5.3.9), no gene assigned. Rhea 32279, 32280; MetaNetX MNXR95768.
- D Arabinose ⇌ D-Ribulose in the cytosol. L-fucose isomerase (EC 5.3.1.3), encoded by k141_56_122. Rhea 13849, 13850; KEGG R01577; MetaNetX MNXR95909.
- L-Arabinose ⇌ L-Ribulose in the cytosol. L-arabinose isomerase (EC 5.3.1.4, 5.3.1.5), no gene assigned. MetaNetX MNXR95922.
- ATP + L-Ribulose → ADP + H+ + L-Ribulose 5-phosphate in the cytosol. L-ribulokinase (L-ribulose) (EC 2.7.1.16), encoded by k141_43_392. Rhea 22072, 22073; KEGG R02439; MetaNetX MNXR103433.
- L-Ribulose 5-phosphate ⇌ D-Xylulose 5-phosphate in the cytosol. L-ribulose-phosphate 4-epimerase (EC 5.1.3.4), encoded by k141_40_410. Rhea 22368, 22369; KEGG R05850; MetaNetX MNXR103434.
- Cyclic diguanosine monophosphate + H2O → 5-Phosphoguanylyl(3->5)guanosine + H+ in the cytosol. 3,5-cyclic-nucleotide phosphodiesterase, encoded by k141_27_286 or k141_27_397 or k141_43_571 or k141_56_167 or k141_63_28. MetaNetX MNXR96524.
- 2,5-diketo-D-gluconate + H+ + Nicotinamide adenine dinucleotide phosphate - reduced → 2-Dehydro-L-gulonate + Nicotinamide adenine dinucleotide phosphate in the cytosol. 2,5-diketo-D-gluconate reductase, encoded by k141_43_611 or k141_43_631. MetaNetX MNXR97489.
- 2-Dehydro-L-gulonate + H+ + Nicotinamide adenine dinucleotide - reduced → D-Gluconate + Nicotinamide adenine dinucleotide in the cytosol. 2-Dehydro-L-gulonate reductase to gluconate (NADH), encoded by k141_49_63. MetaNetX MNXR94785.
- 2-Dehydro-L-gulonate + H+ + Nicotinamide adenine dinucleotide phosphate - reduced → D-Gluconate + Nicotinamide adenine dinucleotide phosphate in the cytosol. 2-Dehydro-L-gulonate reductase to gluconate (NADPH), encoded by k141_49_63. MetaNetX MNXR94786.
- 2-Dehydro-L-gulonate + H+ + Nicotinamide adenine dinucleotide - reduced → L-Idonate + Nicotinamide adenine dinucleotide in the cytosol. 2-dehydro-L-gulonate reductase (NADH), encoded by k141_49_63. MetaNetX MNXR94787.
- 2-Dehydro-L-gulonate + H+ + Nicotinamide adenine dinucleotide phosphate - reduced → L-Idonate + Nicotinamide adenine dinucleotide phosphate in the cytosol. 2-dehydro-L-gulonate reductase (NADPH), encoded by k141_49_63. MetaNetX MNXR94788.
- 2,5-diketo-D-gluconate + H+ + Nicotinamide adenine dinucleotide - reduced → 5-Dehydro-D-gluconate + Nicotinamide adenine dinucleotide in the cytosol. 2,5-diketo-D-gluconate reductase (NADH), encoded by k141_49_63. Rhea 30103, 30104; MetaNetX MNXR97490.
- 2,5-diketo-D-gluconate + H+ + Nicotinamide adenine dinucleotide phosphate - reduced → 5-Dehydro-D-gluconate + Nicotinamide adenine dinucleotide phosphate in the cytosol. 2,5-diketo-D-gluconate reductase (NADPH) (EC 1.1.1.215), encoded by k141_49_63. Rhea 27634, 27635; KEGG R08879; MetaNetX MNXR97491.
- ATP + Deoxyribose → 2-Deoxy-D-ribose 5-phosphate + ADP + H+ in the cytosol. Deoxyribokinase (EC 2.7.1.15), encoded by k141_15_414. KEGG R02750; MetaNetX MNXR97781.
- 2-Deoxy-D-ribose 5-phosphate → Acetaldehyde + Glyceraldehyde 3-phosphate in the cytosol. Deoxyribose-phosphate aldolase (EC 4.1.2.4), encoded by k141_5_15. Rhea 12821, 12822; KEGG R01066; MetaNetX MNXR97787.
- Acetaldehyde + H2O + Nicotinamide adenine dinucleotide phosphate → Acetate + 2 H+ + Nicotinamide adenine dinucleotide phosphate - reduced in the cytosol. Aldehyde dehydrogenase (acetaldehyde, NADP) (EC 1.2.1.-, 1.2.1.4, 1.2.1.5), encoded by k141_43_82 or k141_63_98. Rhea 25298, 25299; KEGG R00711; MetaNetX MNXR95750.
- D-tartrate → H2O + Oxaloacetate in the cytosol. D(-)-tartrate dehydratase (EC 4.2.1.81), encoded by k141_27_206. Rhea 18289, 18290; KEGG R00340; MetaNetX MNXR97802.
- D-Fructose 1-phosphate + H2O → D-Fructose + Phosphate in the cytosol. D-fructose 1-phosphate phosphatase, encoded by k141_22_58 or k141_56_176.
- L-Fucose ⇌ L-fuculose in the cytosol. L-fucose isomerase (EC 5.3.1.3), encoded by k141_56_122. MetaNetX MNXR99468.
- ATP + L-fuculose → ADP + L-Fuculose 1-phosphate + H+ in the cytosol. L-fuculokinase (EC 2.7.1.51), no gene assigned. Rhea 12376, 12377; KEGG R03241; MetaNetX MNXR99469.
- H2O + Sucrose 6-phosphate → D-Fructose + D-Glucose 6-phosphate in the cytosol. Beta-fructofuranosidase (EC 3.2.1.26), encoded by k141_15_416 or k141_53_85. KEGG R03921; MetaNetX MNXR99590.
- Glycerol 2-phosphate + H2O → Glycerol + Phosphate in the cytosol. Glycerol-2-phosphate phosphatase (EC 3.1.3.19), encoded by k141_38_55. Rhea 13105, 13106; KEGG R01043; MetaNetX MNXR99852.
- Glycerol 2-phosphate + H2O → Glycerol + Phosphate in the periplasm. Glycerol 2-phosphate phosphatase (periplasmic) (EC 3.1.3.19), encoded by k141_24_8. Rhea 13105, 13106; KEGG R01043; MetaNetX MNXR99852.
- Beta D-Galactose → D-Galactose in the periplasm. Aldose-1-epimerase (EC 5.1.3.3), encoded by k141_32_7. Rhea 28675, 28676; MetaNetX MNXR99987.
- H2O + Melibiose → D-Galactose + D-Glucose in the cytosol. A-galactosidase (melibiose) (EC 3.2.1.22), encoded by k141_27_320 or k141_48_76. MetaNetX MNXR138470.
- ATP + D-Galactose ⇌ ADP + Alpha-D-Galactose 1-phosphate + H+ in the cytosol. Galactokinase (EC 2.7.1.6), encoded by k141_63_90. Rhea 13553, 13554; KEGG R01092; MetaNetX MNXR99985.
- D-Galacturonate ⇌ D-Tagaturonate in the cytosol. Glucuronate isomerase (D-galacturonate) (EC 5.3.1.12), encoded by k141_43_361. KEGG R01983; MetaNetX MNXR100469.
- Hydroxypyruvate ⇌ 2-Hydroxy-3-oxopropanoate in the cytosol. Hydroxypyruvate isomerase (EC 5.3.1.22), no gene assigned. Rhea 11952, 11953; KEGG R01394; MetaNetX MNXR100692.
- H+ + Hydroxypyruvate + Nicotinamide adenine dinucleotide - reduced → (R)-Glycerate + Nicotinamide adenine dinucleotide in the cytosol. Hydroxypyruvate reductase (NADH) (EC 1.1.1.26, 1.1.1.29, 1.1.1.81), encoded by k141_18_38 or k141_43_844 or k141_49_63 or k141_56_154. Rhea 17905, 17906; KEGG R01388; MetaNetX MNXR100325.
- H+ + Hydroxypyruvate + Nicotinamide adenine dinucleotide phosphate - reduced → (R)-Glycerate + Nicotinamide adenine dinucleotide phosphate in the cytosol. Hydroxypyruvate reductase (NADPH) (EC 1.1.1.79, 1.1.1.81), encoded by k141_43_844 or k141_49_63 or k141_56_154. Rhea 18657, 18658; KEGG R01392; MetaNetX MNXR100336.
- H2O + Lactose → D-Galactose + D-Glucose in the cytosol. B-galactosidase (EC 3.2.1.108, 3.2.1.23), encoded by k141_15_323 or k141_27_146 or k141_38_38. Rhea 10076, 10077; KEGG R01100, R06114; MetaNetX MNXR101000.
- H2O + Lactose → D-Galactose + D-Glucose in the periplasm. B-galactosidase (EC 3.2.1.108, 3.2.1.23), encoded by k141_27_452 or k141_38_38. Rhea 10076, 10077; KEGG R01100, R06114; MetaNetX MNXR101000.
- D-Malate + Nicotinamide adenine dinucleotide → CO2 + Nicotinamide adenine dinucleotide - reduced + Pyruvate in the cytosol. Malate decarboxylating oxidoreductase (decarboxylating) (EC 1.1.1.83), encoded by k141_42_90. Rhea 18365, 18366; KEGG R00215; MetaNetX MNXR101339.
- D-Mannonate + Nicotinamide adenine dinucleotide ⇌ D-Fructuronate + H+ + Nicotinamide adenine dinucleotide - reduced in the cytosol. Mannonate oxidoreductase (EC 1.1.1.57), no gene assigned. Rhea 15729, 15730; KEGG R02454; MetaNetX MNXR101389.
- D-Glucuronate ⇌ D-Fructuronate in the cytosol. Glucuronate isomerase (D-glucuronate) (EC 5.3.1.12), encoded by k141_43_361. Rhea 13049, 13050; KEGG R01482; MetaNetX MNXR100468.
- H2O + 2(alpha-D-Mannosyl-6-phosphate)-D-glycerate → (R)-Glycerate + D-Mannose 6-phosphate in the cytosol. 2-O-alpha-mannosyl-6-phosphate-D-glycerate hydrolase (EC 3.2.1.170), encoded by k141_56_42. KEGG R09645; MetaNetX MNXR101397.
- H2O + D-Mannose 6-phosphate → D-Mannose + Phosphate in the cytosol. Mannose 6-phosphate phosphatase, encoded by k141_22_58 or k141_56_176. Rhea 28554, 28555; MetaNetX MNXR101671.
- ATP + D-Mannose → ADP + H+ + D-Mannose 6-phosphate in the cytosol. Hexokinase (D-mannose:ATP) (EC 2.7.1.1, 2.7.1.7), encoded by k141_43_200. Rhea 11028, 11029; KEGG R01326; MetaNetX MNXR95795.
- D-Mannose 1-phosphate ⇌ D-Mannose 6-phosphate in the cytosol. Phosphomannomutase (EC 5.4.2.8), encoded by k141_40_406 or k141_49_44 or k141_49_86. Rhea 11140, 11141; KEGG R01818; MetaNetX MNXR101729.
- H2O + 1-O-methyl-Beta-D-glucuronate → D-Glucuronate + Methanol in the cytosol. 1-O-Methyl-Beta-D-glucuronidase, encoded by k141_43_842.
- Methanol + Nicotinamide adenine dinucleotide ⇌ Formaldehyde + H+ + Nicotinamide adenine dinucleotide - reduced in the cytosol. Alcohol dehydrogenase (methanol) (EC 1.1.1.244), encoded by k141_22_117 or k141_22_80 or k141_56_121. Rhea 19401, 19402; KEGG R00605; MetaNetX MNXR95708.
- D-Mannonate → 2-Dehydro-3-deoxy-D-gluconate + H2O in the cytosol. D-mannonate hydrolyase (EC 4.2.1.8), encoded by k141_56_196. Rhea 20097, 20098; KEGG R05606; MetaNetX MNXR138624.
- 2-Dehydro-3-deoxy-D-gluconate + ATP → 2-Dehydro-3-deoxy-D-gluconate 6-phosphate + ADP + H+ in the cytosol. 2-dehydro-3-deoxygluconokinase (EC 2.7.1.178, 2.7.1.45), encoded by k141_43_31. Rhea 14797, 14798; KEGG R01541; MetaNetX MNXR138209.
- 2-Oxobutanoate + Coenzyme A → Formate + Propanoyl-CoA in the cytosol. 2-Oxobutanoate formate lyase (EC 2.3.1.54), encoded by k141_22_34 or k141_38_48 or k141_38_49 or (k141_22_34 and k141_22_35) or (k141_38_48 and k141_38_49). Rhea 28054, 28055; KEGG R06987; MetaNetX MNXR102135.
- ATP + D-Tagatose 6-phosphate → ADP + H+ + D-Tagatose 1,6-biphosphate in the cytosol. Phosphofructokinase (EC 2.7.1.11, 2.7.1.144, 2.7.1.56), encoded by k141_40_282 or k141_56_159. Rhea 12420, 12421; KEGG R03236; MetaNetX MNXR102509.
- H+ + D-Lactaldehyde + Nicotinamide adenine dinucleotide phosphate - reduced → (R)-Propane-1,2-diol + Nicotinamide adenine dinucleotide phosphate in the cytosol. Propane-1,2-diol:NADP+ 1-oxidoreductase (EC 1.1.1), encoded by k141_25_21 or k141_27_58 or k141_43_631. MetaNetX MNXR103108.
- Alpha-D-Ribose 1-phosphate ⇌ Alpha-D-Ribose 5-phosphate in the cytosol. Phosphopentomutase (EC 5.4.2.2, 5.4.2.7), encoded by k141_40_406 or k141_49_44. MetaNetX MNXR103115.
- H2O + Alpha-D-Ribose 5-phosphate → Phosphate + D-Ribose in the cytosol. Ribose 5-phosphate phosphatase, encoded by k141_22_58 or k141_56_176. MetaNetX MNXR103410.
- ATP + D-Ribose → ADP + H+ + Alpha-D-Ribose 5-phosphate in the cytosol. Ribokinase (EC 2.7.1.15), encoded by k141_15_414. MetaNetX MNXR103431.
- H2O + Alpha-D-Ribose 5-phosphate → Phosphate + D-Ribose in the periplasm. Ribose 5-phosphate phosphatase, encoded by k141_24_8. MetaNetX MNXR103410.
- L-Rhamnose ⇌ L-Rhamnulose in the cytosol. L-rhamnose isomerase (EC 5.3.1.14), no gene assigned. Rhea 23160, 23161; KEGG R02437; MetaNetX MNXR104038.
- ATP + L-Rhamnulose → ADP + H+ + L-Rhamnulose 1-phosphate in the cytosol. Rhamnulokinase (EC 2.7.1.5), encoded by k141_56_119. Rhea 20117, 20118; KEGG R03014; MetaNetX MNXR104039.
- H2O + Sucrose → D-Fructose + D-Glucose in the cytosol. Sucrose hydrolyzing enzyme (EC 2.4.1.10, 2.4.1.4, 2.4.1.9, 3.2.1.10, 3.2.1.20, 3.2.1.26, 3.2.1.48), encoded by k141_15_287 or k141_53_85. KEGG R00801, R06087; MetaNetX MNXR104638.
- H2O + Alpha,alpha'-Trehalose 6-phosphate → D-Glucose 6-phosphate + D-Glucose in the cytosol. Trehalose-6-phosphate hydrolase (EC 3.2.1.122, 3.2.1.93), encoded by k141_15_339 or k141_15_373 or k141_15_382. Rhea 23008, 23009; KEGG R00837, R06113; MetaNetX MNXR104925.
- H2O + UDPglucose → D-Glucose 1-phosphate + 2 H+ + UMP in the periplasm. UDPglucose pyrophosphohydrolase (EC 3.6.1.45, 3.6.1.8, 3.6.1.9), encoded by k141_27_306. Rhea 29555, 29556; KEGG R00287; MetaNetX MNXR143430.
- Flavin adenine dinucleotide oxidized + Pentanoyl-CoA ⇌ Flavin adenine dinucleotide reduced + Pent-2-enoyl-CoA in the cytosol. Acyl-CoA dehydrogenase (pentanoyl-CoA), encoded by k141_42_28. Rhea 43456, 43457; MetaNetX MNXR105196.
- D-Xylose ⇌ D-Xylulose in the cytosol. Xylose isomerase (EC 5.3.1.5), encoded by k141_43_391. Rhea 22816, 22817; KEGG R01432; MetaNetX MNXR105253.
- ATP + D-Xylulose → ADP + H+ + D-Xylulose 5-phosphate in the cytosol. Xylulokinase (EC 2.7.1.17), encoded by k141_43_392. Rhea 10964, 10965; KEGG R01639; MetaNetX MNXR105255.
- ATP + Coenzyme A + Phenylacetic acid → AMP + Phenylacetyl-CoA + Diphosphate in the cytosol. Phenylacetate-CoA ligase (EC 6.2.1.30), encoded by k141_43_114. Rhea 20956, 20957; KEGG R02539; MetaNetX MNXR102315.
- H2O + Phenylacetyl-CoA → Coenzyme A + H+ + Phenylacetic acid in the cytosol. Phenylacetyl-CoA thioesterase, no gene assigned.

Genes: k141_43_82, k141_49_63, k141_9_6, k141_15_287, k141_15_373, k141_27_339, k141_27_425, k141_55_12, k141_63_193, k141_15_1, k141_15_191, k141_22_117, k141_22_80, k141_56_121, k141_63_98, k141_15_24, k141_24_8, k141_27_372, k141_40_360, k141_56_122, k141_27_286, k141_27_397, k141_43_571, k141_56_167, k141_63_28, k141_43_31, k141_43_185, k141_43_611, k141_43_631, k141_15_414, k141_5_15, k141_27_206, k141_22_58, k141_56_176, k141_15_416, k141_53_85, k141_38_55, k141_40_342, k141_12_119, k141_63_90, k141_32_7, k141_27_320, k141_48_76, k141_56_119, k141_56_142, k141_43_361, k141_43_200, k141_24_3, k141_63_192, k141_18_38, k141_43_844, k141_56_154, k141_15_323, k141_27_146, k141_38_38, k141_27_452, k141_42_90, k141_15_62, k141_40_205, k141_63_93, k141_56_42, k141_42_28, k141_43_975, k141_40_286, k141_43_842, k141_40_288, k141_43_9, k141_63_59, k141_15_366, k141_40_332, k141_40_333, k141_56_196, k141_15_339, k141_22_34, k141_38_48, k141_38_49, k141_22_35, k141_53_11, k141_43_114, k141_40_282, k141_56_159, k141_27_17, k141_40_345, k141_40_406, k141_49_44, k141_56_89, k141_49_86, k141_27_373, k141_25_21, k141_27_58, k141_27_374, k141_40_156, k141_43_392, k141_40_410, k141_15_377, k141_15_382, k141_15_93, k141_27_64, k141_42_86, k141_43_142, k141_43_572, k141_27_306, k141_43_391